# Glyoxylate and dicarboxylate metabolism - Chlamydia trachomatis L2b/Ams4
KEGG pathway ctls00630
Organism: Chlamydia trachomatis L2b/Ams4 (Prokaryotes > Bacteria > Chlamydiota > Chlamydia)
Derived from the reference map by orthology, which does not show that the pathway is active here.
Class: Metabolism > Carbohydrate metabolism

## Reactions
- Glycine => L-Serine. 5,10-Methylenetetrahydrofolate + Glycine + H2O <=> Tetrahydrofolate + L-Serine (R00945, EC 2.1.2.1). Catalysed by glycine hydroxymethyltransferase: L2BAMS4_00451.
- Glycine => Ammonia. Glycine + Tetrahydrofolate + NAD+ <=> 5,10-Methylenetetrahydrofolate + Ammonia + CO2 + NADH + H+ (R01221, EC 1.4.1.27). Catalysed by dihydrolipoyl dehydrogenase: L2BAMS4_00585; glycine cleavage system H protein: L2BAMS4_00288.
- (S)-Malate <=> Oxaloacetate. (S)-Malate + NAD+ <=> Oxaloacetate + NADH + H+ (R00342, EC 1.1.1.37). Catalysed by malate dehydrogenase: L2BAMS4_00390.
